One subsystem of 1150298.0 (lanl/friendlyNets), a genome-scale metabolic model of Fusicatenibacter saccharivorans: 7 reactions and 7 genes.
The model file names no subsystems; reactions are grouped by the subsystem or pathway that their identifiers have in BiGG, VMH, KEGG or MetaCyc, so a group may be only a fragment of its pathway.

- Ala-Ala + UDP-N-acetylmuramoyl-L-alanyl-gamma-D-glutamyl-L-lysine + ATP => ADP + Phosphate + H+ + UDPMurAc(oyl-L-Ala-D-gamma-Glu-L-Lys-D-Ala-D-Ala) in the cytosol. UDP-N-acetylmuramoyl-L-alanyl-D-glutamyl-L-lysine:alanyl-D-alanine (EC 6.3.2.10), encoded by WP_055219965.1.
- Undecaprenylphosphate + UDPMurAc(oyl-L-Ala-D-gamma-Glu-L-Lys-D-Ala-D-Ala) <=> MurAc(oyl-L-Ala-D-gamma-Glu-L-Lys-D-Ala-D-Ala)-diphospho- undecaprenol + UMP in the cytosol. UDPMurAc(oyl-L-Ala-D-gamma-Glu-L-Lys-D-Ala-D-Ala):undecaprenyl-phosphate phospho-N-acetylmuramoyl-pentapeptide-transferase (EC 2.7.8.13), encoded by WP_022461065.1 or WP_055218511.1.
- UDP-N-acetylmuramoyl-L-alanyl-D-glutamyl-6-carboxy-L-lysyl-D-alanyl- D-alanine + Undecaprenylphosphate <=> UMP + Undecaprenyl-diphospho-N-acetylmuramoyl-L-alanyl-D-glutamyl-meso-2-6-diaminopimeloyl-D-alanyl-D-alanine in the cytosol. UDP-N-acetylmuramoyl-L-alanyl-gamma-D-glutamyl-meso-2,6-diaminopimeloyl-D-alanyl-D-alanine:undecaprenyl-phosphate phospho-N-acetylmuramoyl-pentapeptide-transferase (EC 2.7.8.13), encoded by WP_022461065.1 or WP_055218511.1.
- UDP-N-acetylglucosamine + Undecaprenyl-diphospho-N-acetylmuramoyl-L-alanyl-D-glutamyl-meso-2-6-diaminopimeloyl-D-alanyl-D-alanine <=> Undecaprenyl-diphospho-N-acetylmuramoyl--N-acetylglucosamine-L-ala-D-glu-meso-2-6-diaminopimeloyl-D-ala-D-ala + UDP in the cytosol. UDP-N-acetyl-D-glucosamine:undecaprenyl-diphospho-N-acetylmuramoyl-L-alanyl-gamma-D-glutamyl-meso-2,6-diaminopimeloyl-D-alanyl-D-alanine 4-beta-N-acetylglucosaminlytransferase (EC 2.4.1.227), encoded by WP_055219136.1.
- UDP-N-acetylglucosamine + MurAc(oyl-L-Ala-D-gamma-Glu-L-Lys-D-Ala-D-Ala)-diphospho- undecaprenol <=> UDP + Undecaprenyl-diphospho-N-acetylmuramoyl-(N-acetylglucosamine)-L-alanyl-gamma-D-glutamyl-L-lysyl-D-alanyl-D-alanine in the cytosol. UDP-N-acetyl-D-glucosamine:N-acetyl-alpha-D-muramyl(oyl-L-Ala-gamma-D-Glu-L-Lys-D-Ala-D-Ala)-diphosphoundecaprenol 4-beta-N-acetylglucosaminlytransferase (EC 2.4.1.227), encoded by WP_055219136.1.
- Undecaprenyl-diphospho-N-acetylmuramoyl-(N-acetylglucosamine)-L-alanyl-gamma-D-glutamyl-L-lysyl-D-alanyl-D-alanine + ATP + NH3 => Undecaprenyl-diphospho-N-acetylmuramoyl-(N-acetylglucosamine)-L-alanyl-D-isoglutaminyl-L-lysyl-D-alanyl-D-alanine + ADP + Phosphate + H+ in the cytosol. Undecaprenyl-diphospho-N-acetylmuramoyl-(N-acetylglucosamine)-L-alanyl-gamma-D-glutamyl-L-lysyl-D-alanyl-D-alanine:ammonia ligase (ADP-forming) (EC 6.3.5.-), encoded by WP_055217750.1.
- H2O + Bactoprenyl diphosphate => Phosphate + 2 H+ + Undecaprenylphosphate in the cytosol. Undecaprenyl-diphosphate phosphohydrolase (EC 3.6.1.27), encoded by WP_022462957.1 or WP_055217979.1.

Genes: WP_055219136.1, WP_022461065.1, WP_055218511.1, WP_055217750.1, WP_055219965.1, WP_022462957.1, WP_055217979.1

Subsystem: Peptidoglycan biosynthesis